F_prausnitzii_A2165 (cumbof/muODE): octane oxidation
Organism: an organism or community that the file does not name
33 reactions and 1 gene.

reaction | equation | compartment | EC | gene rule | PMID
rxn00873_c0: Butanoate:CoA ligase (AMP-forming) | ATP + CoA + Butyrate → PPi + H+ + AMP + Butyryl-CoA | cytosol | 6.2.1.2, 6.2.1.3 | CP022479_1_2324 | -
rxn00947_c0: Palmitate:CoA ligase (AMP-forming) | ATP + CoA + Palmitate → PPi + H+ + AMP + Palmitoyl-CoA | cytosol | 6.2.1.2, 6.2.1.3 | CP022479_1_2324 | -
rxn05247_c0: FACOAL140(ISO) | ATP + CoA + fa1 → PPi + AMP + fa1coa | cytosol | 6.2.1.2, 6.2.1.3 | CP022479_1_2324 | -
rxn05248_c0: FACOAL150(anteiso) | ATP + CoA + fa4 → PPi + AMP + fa4coa | cytosol | 6.2.1.2, 6.2.1.3 | CP022479_1_2324 | -
rxn05249_c0: FACOAL150(ISO) | ATP + CoA + fa3 → PPi + AMP + fa3coa | cytosol | 6.2.1.2, 6.2.1.3 | CP022479_1_2324 | -
rxn05250_c0: FACOAL160(ISO) | ATP + CoA + fa6 → PPi + AMP + fa6coa | cytosol | 6.2.1.2, 6.2.1.3 | CP022479_1_2324 | -
rxn05251_c0: FACOAL170(anteiso) | ATP + CoA + fa12 → PPi + AMP + fa12coa | cytosol | 6.2.1.2, 6.2.1.3 | CP022479_1_2324 | -
rxn05252_c0: FACOAL170(ISO) | ATP + CoA + fa11 → PPi + AMP + fa11coa | cytosol | 6.2.1.2, 6.2.1.3 | CP022479_1_2324 | -
rxn05736_c0: acyl-coenzyme A ligase | ATP + CoA + Myristic acid → PPi + H+ + AMP + Myristoyl-CoA | cytosol | 6.2.1.2, 6.2.1.3 | CP022479_1_2324 | -
rxn08448_c0: fatty-acid-CoA ligase (decanoate transport via vectoral Co-A coupling) | ATP [cytosol] + CoA [cytosol] + H+ [extracellular space] + Decanoate [extracellular space] → PPi [cytosol] + 2 H+ [cytosol] + AMP [cytosol] + Decanoyl-CoA [cytosol] | several | 6.2.1.2, 6.2.1.3 | CP022479_1_2324 | -
rxn08449_c0: fatty-acid-CoA ligase (dodecanoate transport via vectoral Co-A coupling) | ATP [cytosol] + CoA [cytosol] + H+ [extracellular space] + ddca [extracellular space] → PPi [cytosol] + 2 H+ [cytosol] + AMP [cytosol] + Lauroyl-CoA [cytosol] | several | 6.2.1.2, 6.2.1.3 | CP022479_1_2324 | -
rxn08450_c0: fatty-acid-CoA ligase (tetradecanoate transport via vectoral Co-A coupling) | ATP [cytosol] + CoA [cytosol] + H+ [extracellular space] + Myristic acid [extracellular space] → PPi [cytosol] + 2 H+ [cytosol] + AMP [cytosol] + Myristoyl-CoA [cytosol] | several | 6.2.1.2, 6.2.1.3 | CP022479_1_2324 | -
rxn08451_c0: fatty-acid-CoA ligase (tetradecenoate transport via vectoral Co-A coupling) | ATP [cytosol] + CoA [cytosol] + H+ [extracellular space] + tetradecenoate [extracellular space] → PPi [cytosol] + H+ [cytosol] + AMP [cytosol] + Tetradecenoyl-CoA [cytosol] | several | 6.2.1.2, 6.2.1.3 | CP022479_1_2324 | -
rxn08452_c0: fatty-acid-CoA ligase (hexadecanoate transport via vectoral Co-A coupling) | ATP [cytosol] + CoA [cytosol] + H+ [extracellular space] + Palmitate [extracellular space] → PPi [cytosol] + 2 H+ [cytosol] + AMP [cytosol] + Palmitoyl-CoA [cytosol] | several | 6.2.1.2, 6.2.1.3 | CP022479_1_2324 | -
rxn08453_c0: fatty-acid-CoA ligase (hexadecenoate transport via vectoral Co-A coupling) | ATP [cytosol] + CoA [cytosol] + H+ [extracellular space] + hexadecenoate [extracellular space] → PPi [cytosol] + H+ [cytosol] + AMP [cytosol] + Hexadecenoyl-CoA [cytosol] | several | 6.2.1.2, 6.2.1.3 | CP022479_1_2324 | -
rxn08454_c0: fatty-acid-CoA ligase (octadecanoate transport via vectoral Co-A coupling) | ATP [cytosol] + CoA [cytosol] + H+ [extracellular space] + ocdca [extracellular space] → PPi [cytosol] + 2 H+ [cytosol] + AMP [cytosol] + strcoa [cytosol] | several | 6.2.1.2, 6.2.1.3 | CP022479_1_2324 | -
rxn08455_c0: fatty-acid-CoA ligase (octadecenoate transport via vectoral Co-A coupling) | ATP [cytosol] + CoA [cytosol] + H+ [extracellular space] + octadecenoate [extracellular space] → PPi [cytosol] + H+ [cytosol] + AMP [cytosol] + Octadecenoyl-CoA [cytosol] | several | 6.2.1.2, 6.2.1.3 | CP022479_1_2324 | -
rxn08456_c0: fatty-acid-CoA ligase (hexanoate transport via vectoral Co-A coupling) | ATP [cytosol] + CoA [cytosol] + H+ [extracellular space] + Hexanoate [extracellular space] → PPi [cytosol] + 2 H+ [cytosol] + AMP [cytosol] + Hexanoyl-CoA [cytosol] | several | 6.2.1.2, 6.2.1.3 | CP022479_1_2324 | -
rxn08457_c0: fatty-acid-CoA ligase (octanoate transport via vectoral Co-A coupling) | ATP [cytosol] + CoA [cytosol] + H+ [extracellular space] + octanoate [extracellular space] → PPi [cytosol] + 2 H+ [cytosol] + AMP [cytosol] + Octanoyl-CoA [cytosol] | several | 6.2.1.2, 6.2.1.3 | CP022479_1_2324 | -
rxn09444_c0: octanoyl-CoA ligase | ATP + CoA + octanoate → PPi + H+ + AMP + Octanoyl-CoA | cytosol | 6.2.1.2, 6.2.1.3 | CP022479_1_2324 | -
rxn09447_c0: fatty-acid--CoA ligase (octadecynoate) | ATP + CoA + octadecynoate → PPi + AMP + Octadecynoyl-CoA | cytosol | 6.2.1.2, 6.2.1.3 | CP022479_1_2324 | -
rxn09449_c0: acyl-coenzyme A ligase | ATP + CoA + ocdca → PPi + H+ + AMP + strcoa | cytosol | 6.2.1.2, 6.2.1.3 | CP022479_1_2324 | -
rxn09452_c0: acyl-coenzyme A ligase | ATP + CoA + ddca → PPi + H+ + AMP + Lauroyl-CoA | cytosol | 6.2.1.2, 6.2.1.3 | CP022479_1_2324 | -
rxn09453_c0: fatty-acid--CoA ligase (decanoate), peroxisomal | ATP + CoA + Decanoate → PPi + H+ + AMP + Decanoyl-CoA | cytosol | 6.2.1.2, 6.2.1.3 | CP022479_1_2324 | -
rxn10019_c0: fatty-acid--CoA ligase (Iso-C16:1) | ATP + CoA + Fatty acid (Iso-C16:1) ⇌ PPi + H+ + AMP + Iso-C16:1 CoA | cytosol | 6.2.1.2, 6.2.1.3 | CP022479_1_2324 | -
rxn10020_c0: fatty-acid--CoA ligase (anteiso-C17:1) | ATP + CoA + Fatty acid (Anteiso-C17:1) ⇌ PPi + H+ + AMP + Anteiso-C17:1 CoA | cytosol | 6.2.1.2, 6.2.1.3 | CP022479_1_2324 | -
rxn10021_c0: fatty-acid--CoA ligase (Iso-C17:1) | ATP + CoA + Fatty acid (Iso-C17:1) ⇌ PPi + H+ + AMP + Iso-C17:1 CoA | cytosol | 6.2.1.2, 6.2.1.3 | CP022479_1_2324 | -
rxn10404_c0: fatty-acid--CoA ligase (Iso-C14:0) | ATP + CoA + fa1 → PPi + AMP + Iso-C14:0 CoA | cytosol | 6.2.1.2, 6.2.1.3 | CP022479_1_2324 | -
rxn10405_c0: fatty-acid--CoA ligase (anteiso-C15:0) | ATP + CoA + fa4 → PPi + AMP + Anteiso-C15:0 CoA | cytosol | 6.2.1.2, 6.2.1.3 | CP022479_1_2324 | -
rxn10406_c0: fatty-acid--CoA ligase (Iso-C15:0) | ATP + CoA + fa3 → PPi + AMP + Iso-C15:0 CoA | cytosol | 6.2.1.2, 6.2.1.3 | CP022479_1_2324 | -
rxn10407_c0: fatty-acid--CoA ligase (Iso-C16:0) | ATP + CoA + fa6 → PPi + AMP + Iso-C16:0 CoA | cytosol | 6.2.1.2, 6.2.1.3 | CP022479_1_2324 | -
rxn10409_c0: fatty-acid--CoA ligase (Iso-C17:0) | ATP + CoA + fa11 → PPi + AMP + Iso-C17:0 CoA | cytosol | 6.2.1.2, 6.2.1.3 | CP022479_1_2324 | -
rxn12282_c0: acyl coa transferase (c18:1(c9)) | ATP + CoA + Oleate → PPi + H+ + AMP + cis-octadec-9-enoyl-coa | cytosol | 6.2.1.2, 6.2.1.3 | CP022479_1_2324 | -